phosalacine biosynthesis in Lachnospiraceae bacterium
Subsystem of Generated by homology with MetaCyc database (JunGeng/Microbiota-D3), a genome-scale metabolic model of Lachnospiraceae bacterium. It holds 3 reactions and 3 genes.

1. demethyl-phosphinothricin N-acetyltransferase (RXN-10837), EC 2.3.1.183
   acetyl-CoA + demethyl-L-phosphinothricin -> CoA + N-acetyldemethyl-L-phosphinothricin + H+  (system)
   Genes: WP_009255924.1
   Evidence: PMID 19516340
   KEGG R08871

2. 2-phosphinomethylmalate synthase (RXN-10829), EC 2.3.3.18
   3-(hydroxyphosphinoyl)pyruvate + acetyl-CoA + H2O -> CoA + 2-(phosphonoylmethyl)malate + H+  (system)
   Genes: WP_009252844.1
   Rhea 26069

3. N-acetyl-phophinothricyl-L-alanyl-L-leucine acetyl hydrolase (RXN-17198)
   N-acetylphosphinothricyl-L-alanyl-L-leucine + H2O -> acetate + phosalacine  (system)
   Genes: WP_034592905.1
   Evidence: PMID 15574905

Genes: WP_009255924.1, WP_009252844.1, WP_034592905.1